Purine metabolism in Mycoplasma gallisepticum (strain F)
Subsystem of Path2Models BMID000000142114, a genome-scale metabolic model of Mycoplasma gallisepticum (strain F). It holds 36 reactions and 22 genes.
The model assigns no subsystems; reactions are grouped by the KEGG pathway of their KEGG reaction, so a group may be only a fragment of its pathway. Arrows are two-way because the pipeline did not curate directions.

1. ATP:pyruvate 2-O-phosphotransferase (MNXR4545_i), EC 2.7.1.40
   pyruvate + ATP <=> H(+) + ADP + phosphoenolpyruvate  (intracellular)
   Genes: MGF_2614

2. GTP:pyruvate 2-O-phosphotransferase (MNXR59149_i), EC 2.7.1.40
   H(+) + pyruvate + GTP <=> H(+) + GDP(2-) + phosphoenolpyruvate  (intracellular)
   Genes: MGF_2614

3. 2'-Deoxyguanosine 5'-diphosphate:oxidized-thioredoxin 2'-oxidoreductase (MNXR55888_i), EC 1.17.4.1
   thioredoxin + GDP(2-) <=> thioredoxin disulfide + H2O + dGDP  (intracellular)
   Genes: MGF_0334 or MGF_0346

4. ATP:dGMP phosphotransferase (MNXR55214_i), EC 2.7.4.12, 2.7.4.8
   dGDP + ADP <=> ATP + dGMP(2-)  (intracellular)
   Genes: MGF_5007

5. dGTP:pyruvate 2-O-phosphotransferase (MNXR59293_i), EC 2.7.1.40
   pyruvate + dGTP(3-) <=> H(+) + dGDP + phosphoenolpyruvate  (intracellular)
   Genes: MGF_2614

6. ATP:dGDP phosphotransferase (MNXR55762_i), EC 2.7.4.6
   H(+) + ATP + dGDP <=> dGTP(3-) + ADP  (intracellular)
   Genes: MGF_2614

7. Deoxyguanosine 5'-triphosphate:DNA deoxynucleotidyltransferase (DNA-directed) (MNXR14583_i), EC 2.7.7.7
   diphosphate(3-) + DNA <=> dGTP(3-) + DNA  (intracellular)
   Genes: MGF_0676 or MGF_1705 or MGF_4340 or MGF_4355 or MGF_4777 or MGF_5651 or MGF_5712

8. Deoxyadenosine 5'-triphosphate:DNA deoxynucleotidyltransferase (DNA-directed) (MNXR14582_i), EC 2.7.7.7
   diphosphate(3-) + DNA <=> dATP + DNA  (intracellular)
   Genes: MGF_0676 or MGF_1705 or MGF_4340 or MGF_4355 or MGF_4777 or MGF_5651 or MGF_5712

9. dATP:pyruvate 2-O-phosphotransferase (MNXR59224_i), EC 2.7.1.40
   pyruvate + dATP <=> H(+) + dADP + phosphoenolpyruvate  (intracellular)
   Genes: MGF_2614

10. 2'-Deoxyadenosine 5'-diphosphate:oxidized-thioredoxin 2'-oxidoreductase (MNXR55886_i), EC 1.17.4.1
   thioredoxin + ADP <=> thioredoxin disulfide + H2O + dADP  (intracellular)
   Genes: MGF_0334 or MGF_0346

11. ATP:dAMP phosphotransferase (MNXR55198_i), EC 2.7.4.11, 2.7.4.3
   dADP + ADP <=> ATP + dAMP  (intracellular)
   Genes: MGF_0467

12. ATP:dADP phosphotransferase (MNXR55765_i), EC 2.7.4.6
   ATP + dADP <=> dATP + ADP  (intracellular)
   Genes: MGF_2614

13. ATP:GMP phosphotransferase (MNXR55568_i), EC 2.7.4.8
   H(+) + GMP(3-) + ATP <=> GDP(2-) + ADP  (intracellular)
   Genes: MGF_5007

14. ATP:GDP phosphotransferase (MNXR55757_i), EC 2.7.4.6, 2.7.4.8
   H(+) + GTP + ADP <=> ATP + GDP(2-)  (intracellular)
   Genes: MGF_2614

15. ATP:D-ribose-5-phosphate diphosphotransferase (MNXR55861_i), EC 2.7.6.1
   H(+) + AMP + 5-phosphoribosyl diphosphate <=> ATP + D-ribose 5-phosphate  (intracellular)
   Genes: MGF_1651

16. 5'-Inosinate phosphoribohydrolase (MNXR56494_i), EC 3.2.2.12
   hypoxanthine + D-ribose 5-phosphate <=> IMP(2-) + H2O  (intracellular)
   Genes: MGF_0175

17. IMP:diphosphate phospho-D-ribosyltransferase (MNXR55640_i), EC 2.4.2.8
   hypoxanthine + 5-phosphoribosyl diphosphate <=> diphosphate(3-) + IMP(2-)  (intracellular)
   Genes: MGF_0175

18. ATP:polynucleotide adenylyltransferase (MNXR59150_i), EC 2.7.7.19, 2.7.7.48, 2.7.7.6
   ATP + A 3'-phosphopolynucleotide <=> diphosphate(3-) + A 3'-phosphopolynucleotide  (intracellular)
   Genes: MGF_4565 or MGF_4587 or MGF_4927 or MGF_5128

19. GTP:RNA guanylyltransferase (DNA-directed) (MNXR59156_i), EC 2.7.7.48, 2.7.7.6
   A 3'-phosphopolynucleotide + GTP <=> diphosphate(3-) + A 3'-phosphopolynucleotide  (intracellular)
   Genes: MGF_4565 or MGF_4587 or MGF_4927 or MGF_5128

20. AMP:diphosphate phospho-D-ribosyltransferase (MNXR54984_i), EC 2.4.2.7, 2.4.2.8
   adenine + 5-phosphoribosyl diphosphate <=> diphosphate(3-) + AMP  (intracellular)
   Genes: MGF_1430

21. Xanthosine-5'-phosphate:ammonia ligase (AMP-forming) (MNXR2788_i), EC 6.3.4.1, 6.3.5.2
   2 H(+) + diphosphate(3-) + GMP(3-) + AMP <=> NH4(+) + 5'-xanthylate(2-) + ATP  (intracellular)
   Genes: MGF_0114

22. Xanthosine-5'-phosphate:L-glutamine amido-ligase (AMP-forming) (MNXR32727_i), EC 6.3.4.1, 6.3.5.2
   H2O + 5'-xanthylate(2-) + ATP + L-glutamine zwitterion <=> 2 H(+) + diphosphate(3-) + GMP(3-) + AMP + L-glutamate  (intracellular)
   Genes: MGF_0114

23. GMP:diphosphate 5-phospho-alpha-D-ribosyltransferase (MNXR55611_i), EC 2.4.2.22, 2.4.2.7, 2.4.2.8
   guanine + 5-phosphoribosyl diphosphate <=> diphosphate(3-) + GMP(3-)  (intracellular)
   Genes: MGF_0175 or MGF_1430

24. XMP:pyrophosphate phosphoribosyltransferase (MNXR56050_i), EC 2.4.2.22, 2.4.2.8
   9H-xanthine + 5-phosphoribosyl diphosphate <=> diphosphate(3-) + 5'-xanthylate(2-)  (intracellular)
   Genes: MGF_0175

25. 1-(5'-Phosphoribosyl)-5-amino-4-imidazolecarboxamide:pyrophosphate phosphoribosyltransferase (MNXR54985_i), EC 2.4.2.7
   5-phosphoribosyl diphosphate + 5-amino-4-imidazolecarboxyamide <=> diphosphate(3-) + 5-amino-1-(5-phospho-D-ribosyl)imidazole-4-carboxamide(2-)  (intracellular)
   Genes: MGF_1430

26. ATP:AMP phosphotransferase (MNXR479_i), EC 2.7.4.3
   AMP + ATP <=> 2 ADP  (intracellular)
   Genes: MGF_0467

27. Deoxyinosine:orthophosphate ribosyltransferase (MNXR4527_i), EC 2.4.2.1, 2.4.2.4
   hypoxanthine + 2-deoxy-alpha-D-ribose 1-phosphate(2-) <=> phosphate + 2'-deoxyinosine  (intracellular)
   Genes: MGF_1584

28. Adenosine:phosphate alpha-D-ribosyltransferase (MNXR4522_i), EC 2.4.2.1, 2.4.2.28
   adenosine + phosphate <=> adenine + alpha-D-ribose 1-phosphate(2-)  (intracellular)
   Genes: MGF_1584

29. Deoxyadenosine:orthophosphate ribosyltransferase (MNXR4523_i), EC 2.4.2.1, 2.4.2.4
   adenine + 2-deoxy-alpha-D-ribose 1-phosphate(2-) <=> 2'-deoxyadenosine + phosphate  (intracellular)
   Genes: MGF_1584

30. Adenosine ribohydrolase (MNXR56080_i), EC 3.2.2.1, 3.2.2.7, 3.2.2.8
   H2O + adenosine <=> adenine + beta-D-ribose  (intracellular)
   Genes: MGF_1584

31. Xanthosine:orthophosphate ribosyltransferase (MNXR4528_i), EC 2.4.2.-, 2.4.2.1
   9H-xanthine + alpha-D-ribose 1-phosphate(2-) <=> xanthosine + phosphate  (intracellular)
   Genes: MGF_1584

32. inosine:phosphate alpha-D-ribosyltransferase (MNXR4526_i), EC 2.4.2.1, 2.4.2.15, 2.4.2.44
   hypoxanthine + alpha-D-ribose 1-phosphate(2-) <=> inosine + phosphate  (intracellular)
   Genes: MGF_1584

33. guanosine:phosphate alpha-D-ribosyltransferase (MNXR4524_i), EC 2.4.2.1, 2.4.2.15
   guanine + alpha-D-ribose 1-phosphate(2-) <=> guanosine + phosphate  (intracellular)
   Genes: MGF_1584

34. Deoxyguanosine:orthophosphate ribosyltransferase (MNXR4525_i), EC 2.4.2.1, 2.4.2.4
   guanine + 2-deoxy-alpha-D-ribose 1-phosphate(2-) <=> 2'-deoxyguanosine + phosphate  (intracellular)
   Genes: MGF_1584

35. ATP:GTP 3'-diphosphotransferase (MNXR55610_i), EC 2.7.6.5
   H(+) + AMP + guanosine 3'-diphosphate 5'-triphosphate <=> ATP + GTP  (intracellular)
   Genes: MGF_1389

36. ATP:ADP phosphatransferase (MNXR883_i), EC 2.4.2.12, 2.7.4.6, 3.6.4.10
   ATP + ADP <=> ATP + ADP  (intracellular)
   Genes: MGF_2614

Genes: MGF_2614, MGF_1651, MGF_0334, MGF_0346, MGF_4565, MGF_4587, MGF_4927, MGF_5128, MGF_0676, MGF_1705, MGF_4340, MGF_4355, MGF_4777, MGF_5651, MGF_5712, MGF_0467, MGF_1430, MGF_1584, MGF_0114, MGF_0175, MGF_5007, MGF_1389